AGORA2 Escherichia coli KTE194: Phenylpropanoid biosynthesis
Organism: Escherichia coli KTE194
4 reactions and 2 genes.

- Coniferaldehyde + H2O + NADP+ <-> Ferulate + 2 H+ + NADPH in the cytosol. Coniferyl aldehyde:NADP oxidoreductase, encoded by A13Y_RS15170 or WP_001313766.1.
- Coniferaldehyde + H2O + NAD+ <-> Ferulate + 2 H+ + NADH in the cytosol. Coniferyl aldehyde:NAD oxidoreductase, encoded by A13Y_RS15170 or WP_001313766.1.
- H2O + NADP+ + Sinapaldehyde <-> 2 H+ + NADPH + Sinapate in the cytosol. sinapoyl aldehyde:NADP oxidoreductase, encoded by WP_001313766.1 or A13Y_RS15170.
- H2O + NAD+ + Sinapaldehyde <-> 2 H+ + NADH + Sinapate in the cytosol. sinapoyl aldehyde:NAD oxidoreductase, encoded by A13Y_RS15170 or WP_001313766.1.